# Tryptophan metabolism - Halomonas sp. MS1
KEGG pathway hams00380
Organism: Halomonas sp. MS1 (Prokaryotes > Bacteria > other Gammaproteobacteria > Halomonas)
Projected from a reference pathway through KEGG orthologs, so not all of it need apply to this organism.
Only part of this genome's gene assignments is listed here.
Class: Metabolism > Amino acid metabolism

Reactions
* L-Tryptophan => L-Formylkynurenine. L-Tryptophan + Oxygen <=> L-Formylkynurenine (R00678, EC 1.13.11.11). Catalysed by tryptophan 2,3-dioxygenase: kynA (NF683_06550).
* 3-Hydroxy-L-kynurenine => 3-Hydroxyanthranilate. 3-Hydroxy-L-kynurenine + H2O <=> 3-Hydroxyanthranilate + L-Alanine (R02668, EC 3.7.1.3). Catalysed by kynureninase: kynU (NF683_06560).
* 3-Hydroxyanthranilate => Cinnavalininate. 2 3-Hydroxyanthranilate + 4 Oxygen <=> Cinnavalininate + 2 Superoxide + 2 Hydrogen peroxide + 2 H+ (R02670, EC 1.11.1.21). Catalysed by catalase-peroxidase: katG (NF683_04810).
* L-Formylkynurenine => Formylanthranilate. L-Formylkynurenine + H2O <=> Formylanthranilate + L-Alanine (R03936, EC 3.7.1.3). Catalysed by kynureninase: kynU.
* L-Kynurenine => Anthranilate. L-Kynurenine + H2O <=> Anthranilate + L-Alanine (R00987, EC 3.7.1.3). Catalysed by kynureninase: kynU.
* 2-Oxoadipate => Glutaryl-CoA. 2-Oxoadipate + CoA + NAD+ <=> Glutaryl-CoA + CO2 + NADH + H+ (R01933, EC 1.2.1.-). Catalysed by dihydrolipoyl dehydrogenase: lpdA (NF683_12755); 2-oxoglutarate dehydrogenase E2 component (dihydrolipoamide succinyltransferase): odhB (NF683_12750).
* Crotonoyl-CoA => (S)-3-Hydroxybutanoyl-CoA. (S)-3-Hydroxybutanoyl-CoA <=> Crotonoyl-CoA + H2O (R03026, EC 4.2.1.17). Catalysed by 3-hydroxyacyl-CoA dehydrogenase / enoyl-CoA hydratase / 3-hydroxybutyryl-CoA epimerase / enoyl-CoA isomerase: fadB (NF683_14125).
* (S)-3-Hydroxybutanoyl-CoA => Acetoacetyl-CoA. (S)-3-Hydroxybutanoyl-CoA + NAD+ <=> Acetoacetyl-CoA + NADH + H+ (R01975, EC 1.1.1.35). Catalysed by 3-hydroxyacyl-CoA dehydrogenase / enoyl-CoA hydratase / 3-hydroxybutyryl-CoA epimerase / enoyl-CoA isomerase: fadB.
